Secondary transporters in an organism or community that the file does not name
Subsystem of SRR9219868.asm1 (Gibbons-Lab/2021_microbiome_course_data), a genome-scale metabolic model of an organism or community that the file does not name. It holds 7 reactions and 10 genes.
The model file names no subsystems; reactions are grouped by the subsystem or pathway that their identifiers have in BiGG, VMH, KEGG or MetaCyc, so a group may be only a fragment of its pathway.

1. CAt6
   Calcium [cytosol] + Sodium [extracellular space] ⇌ Calcium [extracellular space] + Sodium [cytosol]
   Genes: k141_85_27

2. 2-dehydro-3-deoxy-D-gluconate transport via proton symport, reversible
   2-Dehydro-3-deoxy-D-gluconate [extracellular space] + H+ [extracellular space] → 2-Dehydro-3-deoxy-D-gluconate [cytosol] + H+ [cytosol]
   Genes: k141_6_11

3. NAt6
   H+ [extracellular space] + Sodium [extracellular space] → H+ [cytosol] + Sodium [cytosol]
   Genes: k141_145_9 or k141_21_25

4. D sorbitol transport in via proton symport
   H+ [extracellular space] + D-Sorbitol [extracellular space] → H+ [cytosol] + D-Sorbitol [cytosol]
   Genes: k141_224_2

5. XANt3
   Uracil [extracellular space] + Xanthine [extracellular space] → Uracil [cytosol] + Xanthine [cytosol]
   Genes: k141_20_33

6. Major Facilitator(MFS) TCDB:2.A.18.6.3
   L-Aspartate [extracellular space] + Sodium [extracellular space] → L-Aspartate [cytosol] + Sodium [cytosol]
   Genes: k141_273_12 or k141_47_127 or k141_86_37

7. Major Facilitator(MFS) TCDB:2.A.1.14.6
   Sodium [extracellular space] + Phosphate [extracellular space] → Sodium [cytosol] + Phosphate [cytosol]
   Genes: k141_35_9

Genes: k141_85_27, k141_6_11, k141_145_9, k141_21_25, k141_224_2, k141_20_33, k141_273_12, k141_47_127, k141_86_37, k141_35_9